lipid IVA biosynthesis (P. gingivalis) in an organism or community that the file does not name
Subsystem of GCA_014931415.1 (dienerlab/2026_strain_course), a genome-scale metabolic model of an organism or community that the file does not name. It holds 6 reactions and 6 genes.

1. (R)-3-Hydroxytetradecanoly-[acyl-carrier-protein]:UDP-N-acetyl-glucosamine 3-O-(3-hydroxytetradecanoyl)transferase (rxn06729_c0), EC 2.3.1.129
   UDP-N-acetylglucosamine + HMA → UDP-3-O-(beta-hydroxymyristoyl)-N-acetylglucosamine + ACP  (cytosol)
   Genes: CP063121_1_910

2. UDP-3-O-[(3R)-3-hydroxymyristoyl]-N-acetylglucosamine amidohydrolase (rxn03146_c0), EC 3.5.1.108
   H2O + UDP-3-O-(beta-hydroxymyristoyl)-N-acetylglucosamine ⇌ Acetate + UDP-3-O-(beta-hydroxymyristoyl)-D-glucosamine  (cytosol)
   Genes: CP063121_1_1120

3. (3R)-3-hydroxymyristoyl-[acyl-carrier protein]:UDP-3-O-[(3R)-3-hydroxymyristoyl]-alpha-D-glucosamine N-acetyltransferase (rxn06723_c0), EC 2.3.1.191
   UDP-3-O-(beta-hydroxymyristoyl)-D-glucosamine + HMA → H+ + UDP-2,3-bis(3-hydroxytetradecanoyl)glucosamine + ACP  (cytosol)
   Genes: CP063121_1_908

4. UDP-2,3-bis[(3R)-3-hydroxymyristoyl]-alpha-D-glucosamine 2,3-bis[(3R)-3-hydroxymyristoyl]-beta-D-glucosaminyl 1-phosphate phosphohydrolase (rxn03130_c0), EC 3.6.1.54
   H2O + UDP-2,3-bis(3-hydroxytetradecanoyl)glucosamine → 2 H+ + UMP + Lipid X  (cytosol)
   Genes: CP063121_1_762

5. UDP-2,3-bis(3-hydroxytetradecanoyl)glucosamine:2,3-bis-(3-hydroxytetradecanoyl)-alpha-D-glucosaminyl-1-phosphate 2,3-bis(3-hydroxytetradecanoyl)-glucosaminyltransferase (rxn03159_c0), EC 2.4.1.182
   UDP-2,3-bis(3-hydroxytetradecanoyl)glucosamine + Lipid X ⇌ UDP + Lipid A disaccharide  (cytosol)
   Genes: CP063121_1_911

6. ATP:2,3,2',3'-tetrakis(3-hydroxytetradecanoyl)-D-glucosaminyl-beta-D-1,6-glucosaminyl-alpha-phosphate 4-O'-phosphotransferase (rxn03181_c0), EC 2.7.1.130
   ATP + Lipid A disaccharide → H+ + ADP + Lipid IV(A)  (cytosol)
   Genes: CP063121_1_1190

Genes: CP063121_1_762, CP063121_1_1120, CP063121_1_911, CP063121_1_1190, CP063121_1_908, CP063121_1_910